# Nicotinate and nicotinamide metabolism - Rickettsia endosymbiont of Culicoides impunctatus
KEGG pathway rem00760
Organism: Rickettsia endosymbiont of Culicoides impunctatus (Prokaryotes > Bacteria > Alphaproteobacteria > Rickettsia)
Derived from the reference map by orthology, which does not show that the pathway is active here.
Only part of this genome's gene assignments is listed here.
Class: Metabolism > Metabolism of cofactors and vitamins

[Reactions]
  Deamino-NAD+ => Nicotinate D-ribonucleotide. Deamino-NAD+ + H2O <=> AMP + Nicotinate D-ribonucleotide (R03004, EC 3.6.1.22). Catalysed by NAD+ diphosphatase: nudC (LF885_05030).
  NAD+ => Nicotinamide D-ribonucleotide. NAD+ + H2O <=> AMP + Nicotinamide D-ribonucleotide (R00103, EC 3.6.1.22). Catalysed by NAD+ diphosphatase: nudC.
